phaselate biosynthesis in an organism or community that the file does not name
Subsystem of Oscillatoria-nigro-viridis (paromita98/RECONSTRUCTION-OF-GENOME-SCALE-METABOLIC-MODEL), a genome-scale metabolic model of an organism or community that the file does not name. It holds 6 reactions and 1 gene.

1. 4-Coumarate:CoA ligase (AMP-forming), EC 6.2.1.12
   ATP + CoA + 4-Coumarate → PPi + H+ + AMP + 4-Coumaroyl-CoA  (cytosol)
   Genes: NC_019729_1_6432846_6430240

2. Caffeate:CoA ligase (AMP-forming), EC 6.2.1.12
   ATP + CoA + Caffeate → PPi + H+ + AMP + Caffeoyl-CoA  (cytosol)
   Genes: NC_019729_1_6432846_6430240

3. Ferulate:CoA ligase (AMP-forming), EC 6.2.1.12
   ATP + CoA + Ferulate → PPi + H+ + AMP + Feruloyl-CoA  (cytosol)
   Genes: NC_019729_1_6432846_6430240

4. Sinapate:CoA ligase (AMP-forming), EC 6.2.1.12
   ATP + CoA + Sinapate → PPi + H+ + AMP + Sinapoyl-CoA  (cytosol)
   Genes: NC_019729_1_6432846_6430240

5. trans-Cinnamate:CoA ligase (AMP-forming), EC 6.2.1.12
   ATP + CoA + (E)-Cinnamate → PPi + H+ + AMP + Cinnamoyl-CoA  (cytosol)
   Genes: NC_019729_1_6432846_6430240

6. 4-coumarate:CoA ligase (AMP-forming), EC 6.2.1.12
   ATP + CoA + 5-Hydroxyferulate → PPi + AMP + 5-Hydroxyferuloyl-CoA  (cytosol)
   Genes: NC_019729_1_6432846_6430240